One subsystem of 434924.5 (emmamglass/PATHGENN), a genome-scale metabolic model of Coxiella burnetii CbuK_Q154: 3 reactions and 4 genes.
The model file names no subsystems; reactions are grouped by the subsystem or pathway that their identifiers have in BiGG, VMH, KEGG or MetaCyc, so a group may be only a fragment of its pathway.
Identifiers like cbc:CbuK_0736 are KEGG genes, often of other species, which seem to stand in for this genome's matching genes.

- L-Alanine <=> D-Alanine in the cytosol. ALAR (EC 5.1.1.1), encoded by cbc:CbuK_0736.
- D-Alanine + (Ribitol phosphate)n + ATP <=> O-D-Alanyl-poly(ribitol phosphate) + PPi + AMP + H+ in the cytosol. D-Alanine:poly(ribitol phosphate) ligase (AMP-forming) (EC 6.1.1.13), encoded by buy:D8S85_10850 or cbd:CBUD_0833.
- ATP + 2 D-Alanine => ADP + Phosphate + H+ + Ala-Ala in the cytosol. ALAALAr (EC 6.3.2.4), encoded by cbc:CbuK_1202.

Subsystem: D-Alanine metabolism